AGORA2 Parascardovia denticolens IPLA 20019: Glutamate metabolism
Organism: Parascardovia denticolens IPLA 20019
5 reactions and 6 genes.
Reactions are grouped by the subsystem they have in other AGORA2 strains.

1. glutamate racemase (GLUR), EC 5.1.1.3
   D-Glutamate <-> L-glutamate  (cytoplasm)
   Genes: A200_RS06640
   MetaNetX MNXR31606

2. Glutamine Synthetase (GLNS), EC 6.3.1.2
   ATP + L-glutamate + Ammonium -> ADP + L-glutamine + H+ + phosphate  (cytoplasm)
   Genes: A200_RS07230 or A200_RS05480
   Rhea 16172; KEGG R00253; MetaNetX MNXR100024

3. glutaminase (GLUN), EC 1.4.1.13, 1.4.7.1, 3.5.1.2, 3.5.1.38, 4.3.3.6, 6.3.4.2, 6.3.5.2, 6.3.5.4, 6.3.5.5
   L-glutamine + H2O -> L-glutamate + Ammonium  (cytoplasm)
   Genes: A200_RS03530
   Rhea 15892; KEGG R00256; MetaNetX MNXR100030

4. glutamate dehydrogenase (NADP) (GLUDy), EC 1.4.1.4
   L-glutamate + H2O + NADP+ <-> 2-Oxoglutarate + H+ + NADPH + Ammonium  (cytoplasm)
   Genes: A200_RS06340
   MetaNetX MNXR82980

5. L-Glutamate:NADP+ oxidoreductase (transaminating) (GLUOX), EC 1.4.1.13
   2 L-glutamate + NADP+ <-> 2-Oxoglutarate + L-glutamine + H+ + NADPH  (cytoplasm)
   Genes: A200_RS03145 and unknown gene
   MetaNetX MNXR31609

Genes: A200_RS07230, A200_RS05480, A200_RS06340, A200_RS03530, A200_RS03145, A200_RS06640